Path2Models BMID000000142429: D-Glutamine and D-glutamate metabolism
Organism: Helicobacter pylori (strain v225d)
6 reactions and 6 genes.
The model assigns no subsystems; reactions are grouped by the KEGG pathway of their KEGG reaction, so a group may be only a fragment of its pathway. Arrows are two-way because the pipeline did not curate directions.

- H(+) + ADP + phosphate + UDP-N-acetylmuramoyl-L-alanyl-D-glutamate(4-) ⇌ UDP-N-acetylmuramoyl-L-alaninate(3-) + ATP + D-glutamate in the intracellular. UDP-N-acetylmuramoyl-L-alanine:D-glutamate ligase(ADP-forming) (EC 6.3.2.9), encoded by HPV225_0493.
- L-glutamate ⇌ D-glutamate in the intracellular. glutamate racemase (EC 5.1.1.3), encoded by HPV225_0555.
- H(+) + UDP-N-acetylmuramoyl-L-alaninate(3-) + ADP + phosphate ⇌ ATP + L-alanine zwitterion + UDP-N-acetyl-alpha-D-muramate in the intracellular. UDP-N-acetylmuramate:L-alanine ligase (ADP-forming) (EC 6.3.2.8), encoded by HPV225_0631.
- H2O + L-glutamine zwitterion ⇌ NH4(+) + L-glutamate in the intracellular. L-Glutamine amidohydrolase (EC 1.4.1.13, 1.4.7.1, 3.5.1.2, 3.5.1.38, 4.3.3.6, 6.3.5.4, 6.3.5.5), encoded by HPV225_0507.
- H2O + NADP(+) + L-glutamate ⇌ H(+) + NH4(+) + 2-oxoglutarate + NADPH in the intracellular. L-Glutamate:NADP+ oxidoreductase (deaminating) (EC 1.4.1.13, 1.4.1.2, 1.4.1.3, 1.4.1.4), encoded by HPV225_1091 or HPV225_0679.
- H2O + NAD(+) + L-glutamate ⇌ H(+) + NADH(2-) + NH4(+) + 2-oxoglutarate in the intracellular. L-glutamate:NAD+ oxidoreductase (deaminating) (EC 1.4.1.2, 1.4.1.3, 1.4.1.4), encoded by HPV225_1091 or HPV225_0679.